Xylose Degradation I (PW354593)

Organism: Escherichia coli O26:H11 str. 11368
Category: Metabolic
Propagated by homology from PW002105

Description
Escherichia coli can utilize D-xylose as the sole source of carbon and energy for the cell. A low-affinity proton motive force or a high-affinity ATP-driven (ABC) transport system brings unphosphorylated D-xylose into the cell. Following entry, D-xylose is converted to D-xylulose by an isomerase and then converted to the pentose phosphate pathway intermediate, D-xylulose 5-phosphate via a kinase. D-xylulose 5-phosphate can then enter pathways of metabolism to meet the cells needs.